Cardiolipin Biosynthesis CL(i-12:0/a-15:0/i-20:0/i-17:0)[rac] (SMP0416396)

Organism: Mus musculus
Category: Metabolite Pathway / Metabolic

Description:
Cardiolipin (CL) is an important component of the inner mitochondrial membrane where it constitutes about 20% of the total lipid composition. It is essential for the optimal function of numerous enzymes that are involved in mitochondrial energy metabolism (Wikipedia). Cardiolipin biosynthesis occurs mainly in the mitochondria, but there also exists an alternative synthesis route for CDP-diacylglycerol that takes place in the endoplasmic reticulum. This second route may supplement this pathway. All membrane-localized enzymes are coloured dark green in the image. First, dihydroxyacetone phosphate (or glycerone phosphate) from glycolysis is used by the cytosolic enzyme glycerol-3-phosphate dehydrogenase [NAD(+)] to synthesize sn-glycerol 3-phosphate. Second, the mitochondrial outer membrane enzyme glycerol-3-phosphate acyltransferase esterifies an acyl-group to the sn-1 position of sn-glycerol 3-phosphate to form 1-acyl-sn-glycerol 3-phosphate (lysophosphatidic acid or LPA). Third, the enzyme 1-acyl-sn-glycerol-3-phosphate acyltransferase converts LPA into phosphatidic acid (PA or 1,2-diacyl-sn-glycerol 3-phosphate) by esterifying an acyl-group to the sn-2 position of the glycerol backbone. PA is then transferred to the inner mitochondrial membrane to continue cardiolipin synthesis. Fourth, magnesium-dependent phosphatidate cytidylyltransferase catalyzes the conversion of PA into CDP-diacylglycerol. Fifth, CDP-diacylglycerol--glycerol-3-phosphate 3-phosphatidyltransferase synthesizes phosphatidylglycerophosphate (PGP). Sixth, phosphatidylglycerophosphatase and protein-tyrosine phosphatase dephosphorylates PGP to form phosphatidylglycerol (PG). Last, cardiolipin synthase catalyzes the synthesis of cardiolipin by transferring a phosphatidyl group from a second CDP-diacylglycerol to PG. It requires a divalent metal cation cofactor.

Reactions among these elements:
1. Dihydroxyacetone phosphate + NADH => Glycerol 3-phosphate + NAD; enzyme: Glycerol-3-phosphate dehydrogenase [NAD(+)], cytoplasmic (Gpd1)
2. Isododecanoyl-CoA + Glycerol 3-phosphate => Coenzyme A + LysoPA(i-12:0/0:0); enzyme: Glycerol-3-phosphate acyltransferase
3. LysoPA(i-12:0/0:0) + Anteisopentadecanoyl-CoA => PA(i-12:0/a-15:0) + Coenzyme A; enzyme: 1-Acyl-sn-glycerol-3-phosphate acyltransferase epsilon
4. Cytidine triphosphate + PA(i-12:0/a-15:0) => Pyrophosphate + CDP-DG(i-12:0/a-15:0); enzyme: Phosphatidate cytidylyltransferase 2
5. CDP-DG(i-12:0/a-15:0) + Glycerol 3-phosphate => PGP(i-12:0/a-15:0) + Cytidine monophosphate; enzyme: CDP-diacylglycerol--glycerol-3-phosphate 3-phosphatidyltransferase, mitochondrial

Proteins:
Glycerol-3-phosphate dehydrogenase [NAD(+)], cytoplasmic (Gpd1, P13707); Glycerol-3-phosphate dehydrogenase [NAD(+)], cytoplasmic (Gpd1, Q5DTS5); 1-Acyl-sn-glycerol-3-phosphate acyltransferase epsilon (Agpat5, Q9D1E8); 1-acyl-sn-glycerol-3-phosphate acyltransferase epsilon (Agpat5, Q8CGN6); Phosphatidate cytidylyltransferase 2 (Cds2, Q99L43); Phosphatidate cytidylyltransferase 2 (Cds2, Q6NSU1); CDP-diacylglycerol--glycerol-3-phosphate 3-phosphatidyltransferase, mitochondrial (Pgs1, Q8BHF7); CDP-diacylglycerol--glycerol-3-phosphate 3-phosphatidyltransferase, mitochondrial (Pgs1, Q8R4R7); Phosphatidylglycerophosphatase and protein-tyrosine phosphatase 1 (Ptpmt1, Q66GT5); Phosphatidylglycerophosphatase and protein-tyrosine phosphatase 1 (Ptpmt1, Q9D622); Glycerol-3-phosphate acyltransferase; Cardiolipin synthase

Genes in the diagram:
Gpam, Crls1

Metabolites:
Anteisopentadecanoyl-CoA; CDP-DG(i-12:0/a-15:0); CDP-DG(i-20:0/i-17:0); Coenzyme A; Cytidine monophosphate; Cytidine triphosphate; Dihydroxyacetone phosphate; Glycerol 3-phosphate; Hydrogen Ion; Isododecanoyl-CoA; LysoPA(i-12:0/0:0); NAD; NADH; PA(i-12:0/a-15:0); PG(16:0/16:0); PGP(i-12:0/a-15:0); Phosphate; Pyrophosphate; Water

References:
PMID 3027100, PMID 3755721, PMID 3015943, PMID 1721057, PMID 16682971, PMID 16141072